One subsystem of AL1 (cdanielmachado/yeast_36_strains), a genome-scale metabolic model of Saccharomyces cerevisiae S288C: 20 reactions and 12 genes.
The model file names no subsystems; reactions are grouped by the subsystem or pathway that their identifiers have in BiGG, VMH, KEGG or MetaCyc, so a group may be only a fragment of its pathway.

1. 2 aceto 2 hydroxybutanoate synthase  mitochondrial, EC 2.2.1.6
   2-Oxobutanoate + H+ + Pyruvate -> (S)-2-Aceto-2-hydroxybutanoate + CO2  (mitochondria)
   Genes: ILV6 and ILV2

2. Ketol acid reductoisomerase  2 Aceto 2 hydroxybutanoate   mitochondrial, EC 1.1.1.86
   (S)-2-Aceto-2-hydroxybutanoate + H+ + NADPH -> (R)-2,3-Dihydroxy-3-methylpentanoate + NADP+  (mitochondria)
   Genes: ILV5

3. Dihydroxy acid dehydratase  2 3 dihydroxy 3 methylpentanoate   mitochondrial, EC 4.2.1.9
   (R)-2,3-Dihydroxy-3-methylpentanoate -> (S)-3-Methyl-2-oxopentanoate + H2O  (mitochondria)
   Genes: ILV3

4. Isoleucine transaminase  mitochondrial, EC 2.6.1.42
   2-Oxoglutarate + L-Isoleucine <-> (S)-3-Methyl-2-oxopentanoate + L-Glutamate  (mitochondria)
   Genes: BAT1

5. Leucine transaminase  mitochondrial, EC 2.6.1.42, 2.6.1.6, 2.6.1.67
   2-Oxoglutarate + L-Leucine <-> 4-Methyl-2-oxopentanoate + L-Glutamate  (mitochondria)
   Genes: BAT1

6. Acetolactate synthase  mitochondrial, EC 2.2.1.6
   H+ + 2 Pyruvate -> (S)-2-Acetolactate + CO2  (mitochondria)
   Genes: ILV6 and ILV2

7. Acetohydroxy acid isomeroreductase  mitochondrial, EC 1.1.1.383, 1.1.1.86
   (S)-2-Acetolactate + H+ + NADPH -> (R)-2,3-Dihydroxy-3-methylbutanoate + NADP+  (mitochondria)
   Genes: ILV5

8. Dihydroxy acid dehydratase  2 3 dihydroxy 3 methylbutanoate   mitochondrial, EC 4.2.1.9
   (R)-2,3-Dihydroxy-3-methylbutanoate -> 3-Methyl-2-oxobutanoate + H2O  (mitochondria)
   Genes: ILV3

9. 2 isopropylmalate synthase  mitochondrial, EC 2.3.3.13
   3-Methyl-2-oxobutanoate + Acetyl-CoA + H2O -> 3-Carboxy-3-hydroxy-4-methylpentanoate + CoA + H+  (mitochondria)
   Genes: LEU4

10. Isoleucine transaminase, EC 2.6.1.42
   2-Oxoglutarate + L-Isoleucine <-> (S)-3-Methyl-2-oxopentanoate + L-Glutamate  (cytosol)
   Genes: BAT2

11. Leucine transaminase, EC 2.6.1.42, 2.6.1.6, 2.6.1.67
   2-Oxoglutarate + L-Leucine <-> 4-Methyl-2-oxopentanoate + L-Glutamate  (cytosol)
   Genes: BAT2

12. Valine transaminase, EC 2.6.1.42, 2.6.1.6
   2-Oxoglutarate + L-Valine <-> 3-Methyl-2-oxobutanoate + L-Glutamate  (cytosol)
   Genes: BAT2

13. 2-isopropylmalate synthase, EC 2.3.3.13
   3-Methyl-2-oxobutanoate + Acetyl-CoA + H2O -> 3-Carboxy-3-hydroxy-4-methylpentanoate + CoA + H+  (cytosol)
   Genes: LEU9 or LEU4

14. 2-isopropylmalate hydratase, EC 4.2.1.33
   2-Isopropylmaleate + H2O <-> 3-Carboxy-3-hydroxy-4-methylpentanoate  (cytosol)
   Genes: LEU1

15. 3-isopropylmalate dehydrogenase, EC 1.1.1.85
   3-Carboxy-2-hydroxy-4-methylpentanoate + NAD+ -> 3-Carboxy-4-methyl-2-oxopentanoate + H+ + NADH  (cytosol)
   Genes: LEU2

16. 2-Oxo-4-methyl-3-carboxypentanoate decarboxylation, EC 1.1.1.85
   3-Carboxy-4-methyl-2-oxopentanoate + H+ -> 4-Methyl-2-oxopentanoate + CO2  (cytosol)
   Genes: BAT2

17. 3-isopropylmalate dehydratase, EC 4.2.1.33
   3-Carboxy-2-hydroxy-4-methylpentanoate <-> 2-Isopropylmaleate + H2O  (cytosol)
   Genes: LEU1

18. 2 oxo 4 methyl 3 carboxypentanoate decarboxylation, EC 1.1.1.85
   3-Carboxy-4-methyl-2-oxopentanoate + H+ -> 4-Methyl-2-oxopentanoate + CO2  (mitochondria)
   Genes: BAT1

19. L-threonine deaminase, EC 4.3.1.19
   L-Threonine -> 2-Oxobutanoate + Ammonium  (cytosol)
   Genes: CHA1 or SRY1

20. Valine transaminase  mitochondiral, EC 2.6.1.42, 2.6.1.6
   2-Oxoglutarate + L-Valine -> 3-Methyl-2-oxobutanoate + L-Glutamate  (mitochondria)
   Genes: BAT1

Subsystem: Valine, leucine, and isoleucine metabolism